Arnold2014_WT_cold_Loopless_tpt2 (HAHerrmann/FluxSamplingCol0Fum2): proline degradation
Organism: Arabidopsis thaliana
5 reactions and 3 genes.

1. Pro dehydrogenase (ProDHNAD_m), EC 1.5.99.8
   NAD+ + Proline -> 2 H+, proton + 1-Pyrroline-5-carboxylate + NADH  (mitochondrion)
   Genes: ERD5 or AT5G38710

2. P5C dehydrogenase (P5CDHNAD_m), EC 1.5.1.12
   2 H2O, water + NAD+ + 1-Pyrroline-5-carboxylate -> H+, proton + Glutamate + NADH  (mitochondrion)
   Genes: ALDH12A1 Closed in the default model.

3. P5C dehydrogenase (P5CDHNADP_m), EC 1.5.1.12
   2 H2O, water + 1-Pyrroline-5-carboxylate + NADP+ -> H+, proton + NADPH + Glutamate  (mitochondrion)
   Genes: ALDH12A1

4. Pro dehydrogenase (ProDHNADP_m), EC 1.5.99.8
   Proline + NADP+ -> NADPH + 1-Pyrroline-5-carboxylate + 2 H+, proton  (mitochondrion)
   Genes: ERD5 or AT5G38710 Closed in the default model.

5. P5C dehydrogenase (P5CDHNAD_h), EC 1.5.1.12
   2 H2O, water + 1-Pyrroline-5-carboxylate + NAD+ -> Glutamate + NADH + H+, proton  (chloroplast)
   Genes: ALDH12A1 Closed in the default model.

Genes: ERD5, AT5G38710, ALDH12A1